Reactions with no subsystem in Desulfovibrio magneticus (strain ATCC 700980 / DSM 13731 / RS-1) (part 2 of 4)
Subsystem of Path2Models BMID000000141608, a genome-scale metabolic model of Desulfovibrio magneticus (strain ATCC 700980 / DSM 13731 / RS-1). It holds 671 reactions and 453 genes.

reaction | equation | compartment | EC | gene rule | PMID
MNXR37108_i | a tetrahydrofolate-glutamate + ATP + L-glutamate <=> a tetrahydrofolate-glutamate + ADP + phosphate | intracellular | 6.3.2.17 | MetaCyc_GHJL_3090_MONOMER | -
MNXR63001_i | L-glutamate + N-acetylglutaminylglutamine amide <=> L-glutamine zwitterion + N-acetylglutaminylglutamine | intracellular | - | MetaCyc_GHJL_772_MONOMER | -
MNXR63000_i | H(+) + CoA + H2O + N-acetylglutaminylglutamine <=> acetyl-CoA(4-) + 2 L-glutamine zwitterion | intracellular | - | - | -
MNXR7792_i: Acetyl-CoA:chloramphenicol O3-acetyltransferase | CoA + chloramphenicol 3-acetate <=> acetyl-CoA(4-) + chloramphenicol | intracellular | 2.3.1.28 | MetaCyc_GHJL_4385_MONOMER | -
MNXR61995_i | CoA + 3-oxo-fatty acyl-CoA(4-) <=> acetyl-CoA(4-) + a 2,3,4-saturated fatty acyl CoA | intracellular | 2.3.1.16 | - | -
MNXR61857_i | an oxidized electron-transfer flavoprotein + a 2,3,4-saturated fatty acyl CoA <=> a reduced electron-transfer flavoprotein + a trans-2-enoyl-CoA | intracellular | 1.3.8.- | MetaCyc_GHJL_4325_MONOMER | -
MNXR63112_i | an oxidized electron-transfer flavoprotein + decanoyl-CoA <=> a reduced electron-transfer flavoprotein + trans-dec-2-enoyl-CoA | intracellular | 1.3.8.7 | MetaCyc_GHJL_4325_MONOMER | -
MNXR62459_i | an oxidized electron-transfer flavoprotein + a medium-chain 2,3,4-saturated fatty acyl CoA <=> a reduced electron-transfer flavoprotein + a medium-chain trans-2,3-dehydroacyl-CoA | intracellular | 1.3.8.7 | MetaCyc_GHJL_4325_MONOMER | -
MNXR36760_i | an oxidized electron-transfer flavoprotein + 2-methylbutanoyl-CoA <=> a reduced electron-transfer flavoprotein + 2-methylbut-2-enoyl-CoA | intracellular | 1.3.8.5 | - | -
MNXR64201_i | H2O + 2-methylbut-2-enoyl-CoA <=> 2-methyl-3-hydroxybutyryl-CoA | intracellular | 4.2.1.17 | MetaCyc_GHJL_1190_MONOMER | -
MNXR61443_i | H(+) + NADH(2-) + 2-methylacetoacetyl-CoA(4-) <=> 2-methyl-3-hydroxybutyryl-CoA + NAD(+) | intracellular | 1.1.1.178 | - | -
MNXR61473_i | H(+) + NADH(2-) + a [lipoyl-carrier protein] N6-lipoyl-L-lysine <=> a [lipoyl-carrier protein] N6-dihydrolipoyl-L-lysine + NAD(+) | intracellular | 1.8.1.4 | MetaCyc_GHJL_3223_MONOMER | -
MNXR22917_i | H(+) + NADH(2-) + a [2-oxoglutarate dehydrogenase E2 protein] N6-lipoyl-L-lysine <=> a [2-oxoglutarate dehydrogenase E2 protein] N6-dihydrolipoyl-L-lysine + NAD(+) | intracellular | 1.8.1.4 | - | -
MNXR63852_i | H(+) + a [2-oxoglutarate dehydrogenase E2 protein] N6-dihydrolipoyl-L-lysine + succinyl-CoA <=> CoA + a [2-oxoglutarate dehydrogenase E2 protein] N6-S-succinyldihydrolipoyl-L-lysine | intracellular | 2.3.1.61 | - | -
MNXR19607_i | 2 H(+) + a [2-oxoglutarate dehydrogenase E2 protein] N6-lipoyl-L-lysine + 2-oxoglutarate <=> a [2-oxoglutarate dehydrogenase E2 protein] N6-S-succinyldihydrolipoyl-L-lysine + CO(2) | intracellular | 1.2.4.2 | MetaCyc_GHJL_2145_MONOMER | -
MNXR57340_i: formate:acceptor oxidoreductase | H(+) + formate + an oxidized electron acceptor <=> CO(2) + AH2 | intracellular | 1.1.99.33 | MetaCyc_GHJL_1587_MONOMER or MetaCyc_GHJL_1588_MONOMER or MetaCyc_GHJL_1589_MONOMER or MetaCyc_GHJL_2471_MONOMER or MetaCyc_GHJL_2472_MONOMER or MetaCyc_GHJL_2473_MONOMER or MetaCyc_GHJL_3793_MONOMER or MetaCyc_GHJL_3794_MONOMER or MetaCyc_GHJL_4409_MONOMER or MetaCyc_GHJL_4410_MONOMER | -
MNXR57817_i: hydrogen:(acceptor) oxidoreductase | AH2 <=> an oxidized electron acceptor + H2 | intracellular | 1.12.1.2, 1.12.2.1, 1.12.99.6 | MetaCyc_GHJL_3406_MONOMER | -
MNXR57578_i | 2 H(+) + 2-iminoacetate + 5'-deoxyadenosine + L-methionine zwitterion + 4-methylphenol + an oxidized electron acceptor <=> S-adenosyl-L-methionine + AH2 + L-tyrosine zwitterion | intracellular | 4.1.99.19 | MetaCyc_GHJL_3347_MONOMER | -
MNXR62680_i | AH2 + (2E)-3-[(3aS,4S,5R,7aS)-5-hydroxy-7a-methyl-1-oxo-octahydro-1H-inden-4-yl]prop-2-enoyl-CoA <=> 5-hydroxy-3-[(3aS,4S,5R,7aS)-7a-methyl-1,5-dioxo-octahydro-1H-inden-4-yl]propanoyl-CoA + an oxidized electron acceptor | intracellular | 1.3.99.- | - | -
MNXR22342_i | H(+) + NADPH + 3-[(3aS,4S,7aS)-7a-methyl-1,5-dioxo-octahydro-1H-inden-4-yl]propanoyl-CoA <=> 5-hydroxy-3-[(3aS,4S,5R,7aS)-7a-methyl-1,5-dioxo-octahydro-1H-inden-4-yl]propanoyl-CoA + NADP(+) | intracellular | 1.1.1.145 | - | -
MNXR24265_i | 3 H(+) + methyl-1,4-benzoquinone + NADPH <=> methyl-1,4-benzoquinol + NADP(+) | intracellular | 1.6.5.- | MetaCyc_GHJL_4055_MONOMER | -
MNXR60400_i: NADPH:quinone oxidoreductase | H(+) + a quinone + NADPH <=> a quinol + NADP(+) | intracellular | 1.6.5.10, 1.6.5.2 | MetaCyc_GHJL_2671_MONOMER or MetaCyc_GHJL_4055_MONOMER | -
MNXR64180_i | a quinone + shikimate <=> a quinol + 3-Dehydroshikimate | intracellular | 1.1.5.8 | MetaCyc_GHJL_743_MONOMER | -
MNXR5632_i | H(+) + oxalatosuccinate(3-) + NADPH <=> D-threo-isocitrate(3-) + NADP(+) | intracellular | 1.1.1.-, 1.1.1.42 | MetaCyc_GHJL_2851_MONOMER | -
MNXR3074_i | D-threo-isocitrate(3-) <=> succinate(2-) + glyoxylate | intracellular | 4.1.3.1 | - | -
MNXR62931_i | H(+) + 2-iminoacetate + H2O <=> NH4(+) + glyoxylate | intracellular | 1.4.3.19 | - | -
MNXR7278_i: glycine:NAD+ oxidoreductase (deaminating) | H2O + glycine + NAD(+) <=> H(+) + NADH(2-) + NH4(+) + glyoxylate | intracellular | 1.4.1.1, 1.4.1.10 | MetaCyc_GHJL_3221_MONOMER or MetaCyc_GHJL_3222_MONOMER | -
MNXR22522_i | 2 H2O + acetyl-CoA(4-) <=> 5 H(+) + CoA + glyoxylate | intracellular | - | - | -
MNXR24110_i | H(+) + NADH(2-) + a [pyruvate dehydrogenase E2 protein] N6-lipoyl-L-lysine <=> a [pyruvate dehydrogenase E2 protein] N6-dihydrolipoyl-L-lysine + NAD(+) | intracellular | 1.8.1.4 | - | -
MNXR24111_i | CoA + a [pyruvate dehydrogenase E2 protein] N6-S-acetyldihydrolipoyl-L-lysine <=> a [pyruvate dehydrogenase E2 protein] N6-dihydrolipoyl-L-lysine + acetyl-CoA(4-) | intracellular | 2.3.1.12 | - | -
MNXR22346_i | H2O + 3-[(3aS,4S,5R,7aS)-5-hydroxy-7a-methyl-1-oxo-octahydro-1H-inden-4-yl]-3-oxopropanoyl-CoA <=> H(+) + 3-[(3aS,4S,5R,7aS)-5-hydroxy-7a-methyl-1-oxo-octahydro-1H-indene-4-carboxylate + acetyl-CoA(4-) | intracellular | 3.1.2.- | - | -
MNXR20673_i | H(+) + CoA + pyruvate + an oxidized flavodoxin <=> CO(2) + acetyl-CoA(4-) + a reduced flavodoxin | intracellular | 1.2.99.- | MetaCyc_GHJL_2029_MONOMER | -
RXN-13837 | 7-oxoheptanoyl-[acyl-carrier-protein]: + an oxidized flavodoxin + H2O <=> a pimelyl-[acp] + a reduced flavodoxin + H(+) | intracellular | - | - | -
RXN-13834 | acyl-[acyl-carrier protein] + 2 a reduced flavodoxin + 3 dioxygen <=> a pimelyl-[acp] + an n-alkanal + 2 an oxidized flavodoxin + 3 H2O + H(+) | intracellular | - | - | -
RXN-13991 | a 7,8-dihydroxy-long-chain acyl-[acp]: + dioxygen + a reduced flavodoxin <=> 7-oxoheptanoyl-[acyl-carrier-protein]: + an n-alkanal + 2 H2O + an oxidized flavodoxin | intracellular | - | - | -
RXN-13836 | a 7-hydroxy-long-chain acyl-[acp]: + a reduced flavodoxin + dioxygen <=> a 7,8-dihydroxy-long-chain acyl-[acp]: + an oxidized flavodoxin + H2O | intracellular | - | - | -
RXN-13835 | acyl-[acyl-carrier protein] + a reduced flavodoxin + dioxygen <=> a 7-hydroxy-long-chain acyl-[acp]: + an oxidized flavodoxin + H2O | intracellular | - | - | -
MNXR24365_i | H2O + dATP + an oxidized flavodoxin <=> ATP + a reduced flavodoxin | intracellular | - | - | -
MNXR61853_i | CoA + a [methyl-Co(III) corrinoid Fe-S protein] + carbon monoxide <=> acetyl-CoA(4-) + a [Co(I) corrinoid Fe-S protein] | intracellular | 2.3.1.169 | MetaCyc_GHJL_673_MONOMER | -
MNXR20546_i | 5-methyltetrahydrofolate(2-) + a [Co(I) corrinoid Fe-S protein] <=> (6S)-5,6,7,8-tetrahydrofolate + a [methyl-Co(III) corrinoid Fe-S protein] | intracellular | 2.1.1.258 | - | -
MNXR62026_i | (6S)-5,6,7,8-tetrahydrofolate + N-formylmethionyl-tRNA(fMet) <=> 10-formyltetrahydrofolate(2-) + L-methionyl-tRNA(fMet) | intracellular | 2.1.2.9 | MetaCyc_GHJL_30_MONOMER | -
MNXR63950_i | CoA + 3-oxo-5,6-dehydrosuberyl-CoA <=> acetyl-CoA(4-) + 2,3-dehydroadipyl-CoA | intracellular | 2.3.1.16, 2.3.1.n11 | - | -
MNXR63951_i | H2O + 2,3-dehydroadipyl-CoA <=> 3-hydroxyadipyl-CoA | intracellular | 4.2.1.17 | MetaCyc_GHJL_1190_MONOMER | -
MNXR55229_i | 3 H(+) + acetyl-CoA(4-) + 3-hydroxyadipyl-CoA <=> CoA + 2-[(1R,6S)-1,6-dihydroxycyclohexa-2,4-dien-1-yl]acetyl-coA + 2 H2O | intracellular | - | MetaCyc_GHJL_1190_MONOMER | -
MNXR63213_i | CoA + 3-oxoadipyl-CoA(5-) <=> acetyl-CoA(4-) + succinyl-CoA | intracellular | 2.3.1.174 | - | -
MNXR61980_i | CoA + O-succinyl-L-homoserinate(1-) <=> L-homoserine zwitterion + succinyl-CoA | intracellular | 2.3.1.46 | - | -
MNXR64155_i | acetoacetate + succinyl-CoA <=> succinate(2-) + acetoacetyl-CoA | intracellular | 2.8.3.5 | - | -
MNXR64187_i | ADP + phosphate + succinyl-CoA <=> CoA + succinate(2-) + ATP | intracellular | 6.2.1.5 | MetaCyc_GHJL_1901_MONOMER | -
MNXR64188_i | H(+) + CoA + succinate(2-) + GTP <=> GDP(2-) + phosphate + succinyl-CoA | intracellular | 6.2.1.4 | MetaCyc_GHJL_1901_MONOMER | -
MNXR61879_i | H(+) + CoA + N(2)-(3-carboxylatopropionyl)-L-arginine(1-) <=> L-argininium(1+) + succinyl-CoA | intracellular | 2.3.1.109 | - | -
MNXR61836_i | H(+) + glycine + succinyl-CoA <=> CoA + CO(2) + 5-aminolevulinate | intracellular | 2.3.1.37 | MetaCyc_GHJL_1918_MONOMER | -
MNXR22038_i | H(+) + a reduced hydrogenase 3 + CO(2) <=> an oxidized hydrogenase 3 + formate | intracellular | - | MetaCyc_GHJL_1587_MONOMER or MetaCyc_GHJL_1588_MONOMER or MetaCyc_GHJL_1589_MONOMER or MetaCyc_GHJL_2471_MONOMER or MetaCyc_GHJL_2472_MONOMER or MetaCyc_GHJL_2473_MONOMER or MetaCyc_GHJL_3793_MONOMER or MetaCyc_GHJL_3794_MONOMER or MetaCyc_GHJL_4409_MONOMER or MetaCyc_GHJL_4410_MONOMER | -
MNXR62576_i | 2 H(+) + a reduced hydrogenase 3 <=> an oxidized hydrogenase 3 + H2 | intracellular | - | - | -
MNXR61038_i: hydrogen:2-(2,3-dihydropentaprenyloxy)phenazine oxidoreductase | methanophenazine + H2 <=> dihydromethanophenazine | intracellular | 1.12.2.-, 1.12.98.3 | MetaCyc_GHJL_195_MONOMER | -
MNXR8196_i | methanophenazine + coenzyme M + coenzyme B(3-) <=> CoM-S-S-CoB(4-) + dihydromethanophenazine | intracellular | 1.8.98.1 | MetaCyc_GHJL_192_MONOMER or MetaCyc_GHJL_193_MONOMER or MetaCyc_GHJL_194_MONOMER | -
MNXR36583_i: Coenzyme B:coenzyme M:methanophenazine oxidoreductase | coenzyme M + Coenzyme B <=> CoM-S-S-CoB(4-) | intracellular | 1.8.98.1 | DMR_01910 or DMR_01900 or DMR_01920 or DMR_22120 | -
MNXR59109_i: Reduced ferredoxin:dinitrogen oxidoreductase (ATP-hydrolysing) | H2 <=> 2 H(+) + 2 e(-) | intracellular | 1.18.6.1 | MetaCyc_GHJL_195_MONOMER | -
MNXR64198_i | thioredoxin <=> thioredoxin disulfide + 2 e(-) | intracellular | - | - | -
MNXR63596_i | thioredoxin + a protein-L-methionine-(S)-S-oxide <=> thioredoxin disulfide + H2O + L-methionine zwitterion | intracellular | 1.8.4.11 | MetaCyc_GHJL_1331_MONOMER | -
MNXR57577_i | 3 H(+) + 5'-deoxyadenosine + formate + L-methionine zwitterion + 4-amino-2-methyl-5-phosphonatomethylpyrimidine(2-) + carbon monoxide <=> S-adenosyl-L-methionine + 5-amino-1-(5-phosphonato-D-ribosyl)imidazol-3-ium | intracellular | 4.1.99.17 | MetaCyc_GHJL_3173_MONOMER | -
MNXR37815_i | H(+) + S-adenosyl-L-homocysteine + cobalt-precorrin-3 <=> S-adenosyl-L-methionine + cobalt-precorrin-2 | intracellular | 2.1.1.151 | MetaCyc_GHJL_1562_MONOMER | -
MNXR63613_i | 4 H(+) + cobalt-precorrin-2 <=> precorrin-2(7-) + Co(2+) | intracellular | 4.99.1.3 | MetaCyc_GHJL_74_MONOMER or MetaCyc_GHJL_1566_MONOMER | -
MNXR6043_i | S-adenosyl-L-homocysteine + precorrin-2(7-) <=> S-adenosyl-L-methionine + precorrin-1(8-) | intracellular | 2.1.1.107 | - | -
MNXR5475_i: S-adenosyl-L-methionine:uroporphyrinogen-III C-methyltransferase | H(+) + S-adenosyl-L-homocysteine + precorrin-1(8-) <=> S-adenosyl-L-methionine + uroporphyrinogen III(8-) | intracellular | 2.1.1.107 | - | -
MNXR61903_i | S-adenosyl-L-methionine + peptidyl-glutamate <=> a protein-L-glutamate--O5-methyl-ester + S-adenosyl-L-homocysteine | intracellular | 2.1.1.80 | MetaCyc_GHJL_2402_MONOMER or MetaCyc_GHJL_3390_MONOMER | -
MNXR19359_i: R02961 | H(+) + DNA-6-Methyl-Amino-Purines + S-adenosyl-L-homocysteine <=> DNA-Adenines + S-adenosyl-L-methionine | intracellular | 2.1.1.72 | MetaCyc_GHJL_1475_MONOMER | -
MNXR61481_i | H(+) + S-adenosyl-L-homocysteine + a DNA-N4-methylcytosine <=> DNA-Cytosines + S-adenosyl-L-methionine | intracellular | 2.1.1.113 | MetaCyc_GHJL_1475_MONOMER | -
MNXR62389_i | S-adenosyl-L-homocysteine + malonyl-CoA methyl ester <=> S-adenosyl-L-methionine + malonyl-CoA | intracellular | 2.1.1.197 | - | -
MNXR19361_i | H(+) + S-adenosyl-L-homocysteine + a protein L-β-isoaspartate α-methyl ester <=> S-adenosyl-L-methionine + a [protein]-L-β-isoaspartate | intracellular | 2.1.1.77 | MetaCyc_GHJL_2179_MONOMER | -
RXN-13826 | precorrin-7: C44H52N4O14 + S-adenosyl-L-methionine <=> precorrin-8X(7-) + S-adenosyl-L-homocysteine + 2 H(+) | intracellular | - | MetaCyc_GHJL_1199_MONOMER | -
RXN-13824 | precorrin-6B + S-adenosyl-L-methionine <=> precorrin-7: C44H52N4O14 + S-adenosyl-L-homocysteine + CO(2) + 3 H(+) | intracellular | - | MetaCyc_GHJL_1199_MONOMER | -
MNXR4115_i | H(+) + precorrin-3A(7-) + S-adenosyl-L-homocysteine <=> S-adenosyl-L-methionine + precorrin-2(7-) | intracellular | 2.1.1.130 | MetaCyc_GHJL_257_MONOMER | -
MNXR8095_i: S-adenosyl-L-methionine:fluoride adenosyltransferase | 5'-deoxy-5'-fluoroadenosine + L-methionine zwitterion <=> S-adenosyl-L-methionine + fluoride | intracellular | 2.5.1.63 | MetaCyc_GHJL_4267_MONOMER | -
MNXR9219_i | 2 H(+) + S-adenosyl-L-methionine + cobalt-precorrin-7 <=> CO(2) + S-adenosyl-L-homocysteine + cobalt-precorrin-8x | intracellular | 2.1.1.196 | MetaCyc_GHJL_1199_MONOMER | -
MNXR37818_i | cobalt-precorrin-8x <=> cobyrinate | intracellular | - | MetaCyc_GHJL_511_MONOMER | -
MNXR63614_i | 2 H2O + 2 ATP + 2 L-glutamine zwitterion + cobyrinate <=> 3 H(+) + 2 ADP + 2 L-glutamate + 2 phosphate + cob(II)yrinic acid a,c diamide(4-) | intracellular | 6.3.5.11 | MetaCyc_GHJL_1196_MONOMER | -
MNXR62101_i | 3 H(+) + flavin mononucleotide + 2 cob(I)yrinate a,c-diamide <=> FMNH2 + 2 cob(II)yrinic acid a,c diamide(4-) | intracellular | 1.16.8.1 | - | -
MNXR23444_i | H(+) + NADH(2-) + FMNH2 + dioxygen <=> 5,6-dimethylbenzimidazole + D-erythrose 4-phosphate(2-) + unknown + NAD(+) | intracellular | 1.14.99.40 | - | -
MNXR22918_i | H(+) + NADH(2-) + an [apo BCAA dehydrogenase E2 protein] N6-lipoyl-L-lysine <=> an [apo BCAA dehydrogenase E2 protein] N6-dihydrolipoyl-L-lysine + NAD(+) | intracellular | 1.8.1.4 | - | -
MNXR19382_i | isobutyryl-CoA + an [apo BCAA dehydrogenase E2 protein] N6-dihydrolipoyl-L-lysine <=> an [apo BCAA dehydrogenase E2 protein] N6-S-[2-methylpropanoyl]dihydrolipoyl-L-lysine + CoA | intracellular | 2.3.1.168 | - | -
MNXR61463_i | H(+) + 3-methyl-2-oxobutanoate + an [apo BCAA dehydrogenase E2 protein] N6-lipoyl-L-lysine <=> an [apo BCAA dehydrogenase E2 protein] N6-S-[2-methylpropanoyl]dihydrolipoyl-L-lysine + CO(2) | intracellular | 1.2.4.4 | - | -
MNXR22886_i | H(+) + 3-methyl-2-oxobutanoate <=> CO(2) + isobutyraldehyde | intracellular | 4.1.1.72 | MetaCyc_GHJL_2655_MONOMER | -
MNXR22890_i | H(+) + NADH(2-) + isobutyraldehyde <=> isobutanol + NAD(+) | intracellular | 1.1.1.1 | MetaCyc_GHJL_838_MONOMER | -
MNXR55548_i: Dihydrolipoamide:NAD+ oxidoreductase | H(+) + NADH(2-) + lipoamide <=> (R)-dihydrolipoamide + NAD(+) | intracellular | 1.8.1.4 | MetaCyc_GHJL_3223_MONOMER | -
MNXR62675_i | H(+) + NADH(2-) + propanoyl-CoA <=> CoA + NAD(+) + propanal | intracellular | 1.2.1.- | - | -
MNXR22914_i | H(+) + NADH(2-) + 3-methylthiopropanal <=> 3-methylthiopropanol + NAD(+) | intracellular | 1.1.1.1 | MetaCyc_GHJL_838_MONOMER | -
RXN66-479 | phytenal: C20H38O + NAD(+) + H2O <=> phytenate: C20H37O2 + NADH(2-) + 2 H(+) | intracellular | - | - | -
MNXR8926_i: Secondary_alcohol:NAD+ oxidoreductase | H(+) + NADH(2-) + ketone <=> a secondary alcohol + NAD(+) | intracellular | 1.1.1.1, 1.1.1.- | MetaCyc_GHJL_838_MONOMER | -
MNXR21100_i | H(+) + NADH(2-) + 3-methoxy-4-hydroxyphenylglycolaldehyde <=> 3-methoxy-4-hydroxyphenylglycol + NAD(+) | intracellular | 1.1.1.1 | MetaCyc_GHJL_838_MONOMER | -
RXN66-478 | phytol + NAD(+) <=> phytenal: C20H38O + NADH(2-) + H(+) | intracellular | - | MetaCyc_GHJL_838_MONOMER | -
MNXR22689_i | H(+) + NADH(2-) + 3-indoleglycolaldehyde <=> NAD(+) + indole-3-glycol | intracellular | 1.1.1.1 | MetaCyc_GHJL_838_MONOMER | -
MNXR61444_i | H(+) + NADH(2-) + 3-oxo-fatty acyl-CoA(4-) <=> a (3S)-3-hydroxyacyl-CoA + NAD(+) | intracellular | 1.1.1.211, 1.1.1.35 | MetaCyc_GHJL_1190_MONOMER | -
MNXR20333_i | H2O + a trans-2-enoyl-CoA <=> a (3S)-3-hydroxyacyl-CoA | intracellular | 4.2.1.17, 4.2.1.74 | MetaCyc_GHJL_1190_MONOMER | -
MNXR20609_i | a (3R)-3-hydroxyacyl-CoA <=> a (3S)-3-hydroxyacyl-CoA | intracellular | 5.1.2.3 | - | -
MNXR22908_i | H(+) + NADH(2-) + 2-methylbutanal <=> 2-methylbutan-1-ol + NAD(+) | intracellular | 1.1.1.1 | MetaCyc_GHJL_838_MONOMER | -
MNXR21032_i | H(+) + NADH(2-) + (5-hydroxyindol-3-yl)acetaldehyde <=> NAD(+) + 5-hydroxytryptophol | intracellular | 1.1.1.1 | MetaCyc_GHJL_838_MONOMER | -
MNXR22345_i | H(+) + NADH(2-) + 3-[(3aS,4S,5R,7aS)-5-hydroxy-7a-methyl-1-oxo-octahydro-1H-inden-4-yl]-3-oxopropanoyl-CoA <=> NAD(+) + 3-[(3aS,4S,5R,7aS)-5-hydroxy-7a-methyl-1-oxo-octahydro-1H-inden-4-yl]-3-hydroxypropanoyl-CoA | intracellular | 1.1.1.35 | - | -
MNXR22344_i | H2O + (2E)-3-[(3aS,4S,5R,7aS)-5-hydroxy-7a-methyl-1-oxo-octahydro-1H-inden-4-yl]prop-2-enoyl-CoA <=> 3-[(3aS,4S,5R,7aS)-5-hydroxy-7a-methyl-1-oxo-octahydro-1H-inden-4-yl]-3-hydroxypropanoyl-CoA | intracellular | 4.2.1.- | - | -
MNXR5767_i | H(+) + NADH(2-) + oxalatosuccinate(3-) <=> D-threo-isocitrate(3-) + NAD(+) | intracellular | 1.1.1.-, 1.1.1.41 | MetaCyc_GHJL_2851_MONOMER | -
MNXR3069_i | D-threo-isocitrate(3-) + NADP(+) <=> CO(2) + 2-oxoglutarate + NADPH | intracellular | 1.1.1.42 | MetaCyc_GHJL_2851_MONOMER | -
MNXR3068_i | D-threo-isocitrate(3-) + NAD(+) <=> NADH(2-) + CO(2) + 2-oxoglutarate | intracellular | 1.1.1.286, 1.1.1.41 | MetaCyc_GHJL_2851_MONOMER | -
MNXR9562_i: 2-oxoglutarate:oxygen oxidoreductase (decarboxylating, ethylene-forming) | 2 H(+) + 2-oxoglutarate + dioxygen <=> 3 CO(2) + H2O + ethene | intracellular | 1.13.12.19 | - | -
MNXR62640_i | 2 H(+) + 2-Methyl-4-amino-5-hydroxymethylpyrimidine diphosphate + 2-(2-carboxy-4-methylthiazol-5-yl)ethyl phosphate <=> diphosphate(3-) + CO(2) + thiamine(1+) monophosphate(2-) | intracellular | 2.5.1.3 | MetaCyc_GHJL_3113_MONOMER | -
MNXR3956_i: 3-methyl-2-oxobutanoate:NAD+ oxidoreductase (CoA-mehtylpropanoylating) | CoA + 3-methyl-2-oxobutanoate + NAD(+) <=> NADH(2-) + CO(2) + isobutyryl-CoA | intracellular | 1.2.1.25 | MetaCyc_GHJL_4716_MONOMER | -
MNXR62388_i | a 3-oxo-glutaryl-[acp] methyl ester + CoA + CO(2) <=> a malonyl-[acp] + malonyl-CoA methyl ester | intracellular | 2.3.1.180 | MetaCyc_GHJL_4048_MONOMER | -
MNXR731_i: R03758 | 2 H(+) + L-2-amino-3-oxobutanoate <=> ammonioacetone + CO(2) | intracellular | 1.1.1.103 | - | -
MNXR20389_i | glycine + a [glycine-cleavage complex H protein] N6-lipoyl-L-lysine <=> a [glycine-cleavage complex H protein] N6-aminomethyldihydrolipoyl-L-lysine + CO(2) | intracellular | 1.4.4.2 | - | -
MNXR20554_i | (S)-3-methyl-2-oxovalerate + an [apo BCAA dehydrogenase E2 protein] N6-lipoyl-L-lysine <=> [lipoamide acyltransferase] N6-S-[2-methylbutanoyl]dihydrolipoyl-L-lysine + CO(2) | intracellular | 1.2.4.4 | - | -
MNXR37192_i | 2-methylbutanoyl-CoA + an [apo BCAA dehydrogenase E2 protein] N6-dihydrolipoyl-L-lysine <=> [lipoamide acyltransferase] N6-S-[2-methylbutanoyl]dihydrolipoyl-L-lysine + CoA | intracellular | 2.3.1.168 | - | -
MNXR32040_i: (S)-3-methyl-2-oxopentanoate:NAD+ 2-oxidoreductase (CoA-methylbutanoylating) | CoA + (S)-3-methyl-2-oxovalerate + NAD(+) <=> NADH(2-) + CO(2) + 2-methylbutanoyl-CoA | intracellular | 1.2.1.-, 1.2.1.25 | MetaCyc_GHJL_4716_MONOMER | -
MNXR14641_i: 2-oxo-acid carboxy-lyase (aldehyde-forming) | H(+) + a 2-oxocarboxylate <=> CO(2) + aldehyde | intracellular | 4.1.1.1 | MetaCyc_GHJL_2145_MONOMER or MetaCyc_GHJL_2655_MONOMER | -
MNXR7114_i: aldehyde:NADP+ oxidoreductase | H2O + aldehyde + NADP(+) <=> 2 H(+) + NADPH + fatty acid anion | intracellular | 1.2.1.4, 1.2.1.5 | MetaCyc_GHJL_3994_MONOMER | -
MNXR6741_i: Acyl phosphate phosphohydrolase | H(+) + fatty acid anion + phosphate <=> acyl monophosphate + H2O | intracellular | 3.6.1.7 | MetaCyc_GHJL_4521_MONOMER | -
MNXR24112_i | H(+) + pyruvate + a [pyruvate dehydrogenase E2 protein] N6-lipoyl-L-lysine <=> CO(2) + a [pyruvate dehydrogenase E2 protein] N6-S-acetyldihydrolipoyl-L-lysine | intracellular | 1.2.4.1 | MetaCyc_GHJL_2655_MONOMER | -
MNXR62612_i | Thiamine diphosphate + a [pyruvate dehydrogenase E2 protein] N6-S-acetyldihydrolipoyl-L-lysine <=> a [pyruvate dehydrogenase E2 protein] N6-lipoyl-L-lysine + 2-Hydroxyethyl-ThPP | intracellular | - | MetaCyc_GHJL_2655_MONOMER | -
MNXR56370_i: 2-Acetolactate pyruvate-lyase (carboxylating) | pyruvate + 2-Hydroxyethyl-ThPP <=> H(+) + 2-acetyllactate + Thiamine diphosphate | intracellular | 2.2.1.6 | DMR_21830 or DMR_21840 or DMR_34170 or DMR_34180 | -
MNXR57101_i | H(+) + AMP + Thiamine diphosphate <=> ATP + thiamine(1+) | intracellular | 2.7.6.2 | - | -
MNXR5047_i | H2O + thiamine(1+) monophosphate(2-) <=> thiamine(1+) + phosphate | intracellular | 3.1.3.2 | MetaCyc_GHJL_1707_MONOMER | -
MNXR4550_i: pyruvate carboxy-lyase (acetaldehyde-forming) | H(+) + pyruvate <=> CO(2) + acetaldehyde | intracellular | 4.1.1.1, 4.1.1.7, 4.1.1.72, 4.1.1.74, 4.1.1.82 | MetaCyc_GHJL_2145_MONOMER | -
MNXR1047_i | 2 H2O + acetaldehyde <=> hydrogen peroxide + ethanol | intracellular | 1.11.1.6 | MetaCyc_GHJL_3467_MONOMER | -
MNXR23435_i | ethanol + phosphate <=> ethyl phosphate(2-) + H2O | intracellular | 3.1.3.1 | MetaCyc_GHJL_861_MONOMER | -
MNXR62271_i | ethanol + L-glutamine residue <=> an ubiquinol + acetaldehyde | intracellular | 1.1.5.5 | MetaCyc_GHJL_838_MONOMER | -
MNXR63948_i | (S)-dihydroorotate + L-glutamine residue <=> an ubiquinol + orotate | intracellular | 1.3.5.2, 1.3.99.11 | MetaCyc_GHJL_1640_MONOMER | -
MNXR63984_i | H(+) + an ubiquinol + (S)-1-pyrroline-5-carboxylate <=> L-proline + L-glutamine residue | intracellular | - | MetaCyc_GHJL_4426_MONOMER | -
MNXR63907_i | 8 H(+) + 2 H2O + 2 L-glutamine residue <=> 8 H(+) + 2 an ubiquinol + dioxygen | intracellular | 1.10.3.10 | MetaCyc_GHJL_1499_MONOMER or MetaCyc_GHJL_1500_MONOMER or MetaCyc_GHJL_1501_MONOMER or MetaCyc_GHJL_1502_MONOMER | -
MNXR63906_i | 4 H(+) + 2 H2O + 2 L-glutamine residue <=> 4 H(+) + 2 an ubiquinol + dioxygen | intracellular | 1.10.3.- | MetaCyc_GHJL_703_MONOMER or MetaCyc_GHJL_704_MONOMER or MetaCyc_GHJL_2859_MONOMER or MetaCyc_GHJL_2860_MONOMER | -
MNXR62587_i | 5 H(+) + 2 H2O + 2 L-glutamine residue <=> 5 H(+) + 2 an ubiquinol + dioxygen | intracellular | 1.10.3.10, 1.10.3.11 | MetaCyc_GHJL_703_MONOMER or MetaCyc_GHJL_704_MONOMER or MetaCyc_GHJL_2859_MONOMER or MetaCyc_GHJL_2860_MONOMER | -
MNXR63900_i | L-glutamine residue + sn-glycerol 3-phosphate(2-) <=> an ubiquinol + glycerone phosphate | intracellular | 1.1.5.3 | MetaCyc_GHJL_2800_MONOMER | -
MNXR61961_i | beta-D-glucose + L-glutamine residue <=> an ubiquinol + D-glucono-1,5-lactone | intracellular | 1.1.5.2 | - | -
MNXR63912_i | H(+) + NADH(2-) + L-glutamine residue <=> an ubiquinol + NAD(+) | intracellular | 1.6.5.3, 1.6.5.9 | MetaCyc_GHJL_1347_MONOMER or MetaCyc_GHJL_1349_MONOMER or MetaCyc_GHJL_1351_MONOMER or MetaCyc_GHJL_1352_MONOMER or MetaCyc_GHJL_2723_MONOMER or MetaCyc_GHJL_2808_MONOMER or MetaCyc_GHJL_3956_MONOMER | -
MNXR62045_i | 5 H(+) + NADH(2-) + L-glutamine residue <=> 4 H(+) + an ubiquinol + NAD(+) | intracellular | 1.6.5.3 | MetaCyc_GHJL_1347_MONOMER or MetaCyc_GHJL_1349_MONOMER or MetaCyc_GHJL_1351_MONOMER or MetaCyc_GHJL_1352_MONOMER or MetaCyc_GHJL_2723_MONOMER or MetaCyc_GHJL_2808_MONOMER or MetaCyc_GHJL_3956_MONOMER | -
MNXR64189_i | succinate(2-) + L-glutamine residue <=> an ubiquinol + fumarate(2-) | intracellular | 1.3.5.1 | MetaCyc_GHJL_3474_MONOMER | -
MNXR22505_i | L-canavanine + fumarate(2-) <=> canavaninosuccinate | intracellular | 4.3.2.1 | MetaCyc_GHJL_2681_MONOMER | -
MNXR20784_i | H(+) + canavaninosuccinate + diphosphate(3-) + AMP <=> O-ureidohomoserine + ATP + L-aspartate(1-) | intracellular | 6.3.4.5 | MetaCyc_GHJL_2682_MONOMER | -
MNXR23556_i | carbamoyl phosphate(2-) + L-canaline <=> O-ureidohomoserine + phosphate | intracellular | 2.1.3.- | MetaCyc_GHJL_2683_MONOMER | -
MNXR55084_i | H(+) + succinate(2-) + Iminoaspartate <=> L-aspartate(1-) + fumarate(2-) | intracellular | 1.4.3.-, 1.4.3.16 | MetaCyc_GHJL_1838_MONOMER | -
MNXR20684_i | H(+) + 2 H2O + hydrogen peroxide + quinolinate(2-) + phosphate <=> dioxygen + L-aspartate(1-) + glycerone phosphate | intracellular | - | MetaCyc_GHJL_3759_MONOMER | -
MNXR1539_i: Phosphoenolpyruvate:glycerone phosphotransferase | pyruvate + glycerone phosphate <=> glycerone + phosphoenolpyruvate | intracellular | 2.7.1.121 | MetaCyc_GHJL_3605_MONOMER | -
MNXR61613_i | pyruvate + 3'-phospho-L-histidine <=> a [protein]-L-histidine + phosphoenolpyruvate | intracellular | 2.7.3.9 | MetaCyc_GHJL_758_MONOMER | -
MNXR55516_i | Ubiquinone-8 + sn-glycerol 3-phosphate(2-) <=> ubiquinol-8 + glycerone phosphate | intracellular | 1.1.5.3, 1.1.99.5 | MetaCyc_GHJL_2800_MONOMER | -
MNXR49865_i | glycerone phosphate + an electron-transfer-related quinol <=> an electron-transfer-related quinone + sn-glycerol 3-phosphate(2-) | intracellular | 1.1.5.3 | MetaCyc_GHJL_2800_MONOMER | -
MNXR59196_i: Glycerophosphodiester glycerophosphohydrolase | H2O + glycerol 1-phosphodiester <=> H(+) + sn-glycerol 3-phosphate(2-) + a primary alcohol | intracellular | 3.1.4.46 | MetaCyc_GHJL_1834_MONOMER or MetaCyc_GHJL_2457_MONOMER | -
RXN-13805 | hexadecanedioyl-CoA: C37H60N7O19P3S + sn-glycerol 3-phosphate(2-) <=> CoA + 1-C16:0-DCA-2-LPA: C19H35O9P | intracellular | - | MetaCyc_GHJL_4047_MONOMER | -
MNXR61130_i: acyl-ACP:sn-glycerol-3-phosphate 1-O-acyltransferase | sn-glycerol 3-phosphate(2-) + acyl-[acyl-carrier protein] <=> 1-acyl-sn-glycerol 3-phosphate + holo-[acyl-carrier protein] | intracellular | 2.3.1.15 | MetaCyc_GHJL_4047_MONOMER | -
MNXR61131_i: acyl-ACP:1-acyl-sn-glycerol-3-phosphate 2-O-acyltransferase | a 1,2-diacylglycerol-3-phosphate + holo-[acyl-carrier protein] <=> 1-acyl-sn-glycerol 3-phosphate + acyl-[acyl-carrier protein] | intracellular | 2.3.1.51 | - | -
MNXR37768_i | H(+) + HSO(3)(-) + hydrogen sulfide + organic disulfide <=> trioxidosulfanidosulfate(1-) + 2 holo-[acyl-carrier protein] | intracellular | 2.8.1.3 | MetaCyc_GHJL_831_MONOMER | -
MNXR63499_i | H(+) + HSO(3)(-) + hydrogen sulfide + an oxidized electron acceptor <=> AH2 + trioxidosulfanidosulfate(1-) | intracellular | 1.97.1.- | MetaCyc_GHJL_831_MONOMER | -
MNXR56309_i: NADH:acceptor oxidoreductase | H(+) + NADH(2-) + an oxidized electron acceptor <=> AH2 + NAD(+) | intracellular | 1.6.99.3, 1.6.99.5 | MetaCyc_GHJL_249_MONOMER or MetaCyc_GHJL_1342_MONOMER or MetaCyc_GHJL_1343_MONOMER or MetaCyc_GHJL_1344_MONOMER or MetaCyc_GHJL_1345_MONOMER or MetaCyc_GHJL_1346_MONOMER or MetaCyc_GHJL_1348_MONOMER or MetaCyc_GHJL_1350_MONOMER or MetaCyc_GHJL_1353_MONOMER or MetaCyc_GHJL_2806_MONOMER or MetaCyc_GHJL_2807_MONOMER or MetaCyc_GHJL_2809_MONOMER or MetaCyc_GHJL_2810_MONOMER or MetaCyc_GHJL_2811_MONOMER or MetaCyc_GHJL_2812_MONOMER or MetaCyc_GHJL_2816_MONOMER or MetaCyc_GHJL_2817_MONOMER or MetaCyc_GHJL_1347_MONOMER or MetaCyc_GHJL_1349_MONOMER or MetaCyc_GHJL_1351_MONOMER or MetaCyc_GHJL_1352_MONOMER or MetaCyc_GHJL_2723_MONOMER or MetaCyc_GHJL_2808_MONOMER or MetaCyc_GHJL_3956_MONOMER | -
MNXR56597_i: (R)-2-hydroxy-acid:acceptor 2-oxidoreductase | pyruvate + AH2 <=> (R)-lactate + an oxidized electron acceptor | intracellular | 1.1.99.6 | MetaCyc_GHJL_653_MONOMER | -
MNXR56711_i: AMP,sulfite:acceptor oxidoreductase (adenosine-5'-phosphosulfate-forming) | 2 H(+) + AMP + HSO(3)(-) + an oxidized electron acceptor <=> AH2 + adenosine 5'-phosphosulfate | intracellular | 1.8.99.2 | MetaCyc_GHJL_545_MONOMER or MetaCyc_GHJL_546_MONOMER | -
MNXR56260_i: NADPH:acceptor oxidoreductase | H(+) + NADPH + an oxidized electron acceptor <=> AH2 + NADP(+) | intracellular | 1.6.99.1, 1.6.99.6 | MetaCyc_GHJL_2671_MONOMER | -
MNXR58298_i | H2O + carbon monoxide + an oxidized electron acceptor <=> CO(2) + AH2 | intracellular | 1.2.99.2 | MetaCyc_GHJL_2605_MONOMER or MetaCyc_GHJL_2606_MONOMER | -
MNXR62090_i | H(+) + AH2 + 2-(sulfomethyl)thiazolidine-4-carboxylate <=> sulfoethylcysteine + an oxidized electron acceptor | intracellular | - | - | -
MNXR63485_i | AH2 + poly(sulfide) macromolecule <=> poly(sulfide) macromolecule + hydrogen sulfide + an oxidized electron acceptor | intracellular | 1.97.1.3 | MetaCyc_GHJL_3783_MONOMER | -
MNXR37787_i | H(+) + poly(sulfide) macromolecule <=> elemental sulfur + hydrogen sulfide | intracellular | - | - | -
MNXR24790_i | elemental sulfur + glutathione <=> S-sulfanylglutathionate(1-) | intracellular | - | - | -
MNXR23095_i | glutathione + intracellular S0 <=> S-sulfanylglutathionate(1-) | intracellular | - | - | -
MNXR37333_i | 2 H(+) + 2 S-sulfanylglutathionate(1-) <=> bisorganyltrisulfane + hydrogen sulfide | intracellular | - | - | -
MNXR37478_i | a DsrC protein with an intramolecular disulfide bond + hydrogen sulfide <=> [DsrC] persulfide | intracellular | - | - | -
MNXR21811_i | 3 H2O + [DsrC] persulfide <=> HSO(3)(-) + a DsrC protein with an intramolecular disulfide bond | intracellular | 1.8.99.1 | MetaCyc_GHJL_366_MONOMER or MetaCyc_GHJL_367_MONOMER or MetaCyc_GHJL_1602_MONOMER or MetaCyc_GHJL_2125_MONOMER | -
MNXR23192_i | H(+) + HSO(3)(-) <=> HSO(3)(-) | intracellular | - | - | -
MNXR1241_i | H(+) + H2O + sulfoethylcysteine <=> H(+) + NH4(+) + pyruvate + coenzyme M | intracellular | - | - | -
MNXR14767_i: Cystathionine L-homocysteine-lyase (deaminating) | H2O + cystathionine <=> homocysteine zwitterion + NH4(+) + pyruvate | intracellular | 4.4.1.8 | DMR_08500 or DMR_37170 or DMR_37180 | -